One subsystem of AGORA2 Enterococcus faecium E1626, a genome-scale metabolic model of Enterococcus faecium E1626, version 2.01: 160 reactions and 190 genes.

- 1,2-Diacyl-sn-glycerol (dioctadecanoyl, n-C18:0) [extracellular space] => 1,2-Diacyl-sn-glycerol (dioctadecanoyl, n-C18:0) [cytosol]. 1,2 diacylglycerol transport (extracellular to cytoplasm, n-C18:0), no gene assigned.
- 1,5-Diaminopentane [cytosol] => 1,5-Diaminopentane [extracellular space]. 1,5-Diaminopentane (cadaverine) export, no gene assigned.
- 2-Oxobutanoate [extracellular space] + H+ [extracellular space] <=> 2-Oxobutanoate [cytosol] + H+ [cytosol]. 2-Oxobutanoate transport via proton symport, reversible, no gene assigned.
- Acetaldehyde [extracellular space] <=> Acetaldehyde [cytosol]. Acetaldehyde Reversible Transport, no gene assigned.
- N-acetyl-D-glucosamine [extracellular space] + H+ [extracellular space] => N-acetyl-D-glucosamine [cytosol] + H+ [cytosol]. N-acetylglucosamine transport via proton symport irreversible, no gene assigned.
- N-acetyl-D-glucosamine [extracellular space] + Phosphoenolpyruvate [cytosol] => N-acetyl-D-glucosamine 6-phosphate(2-) [cytosol] + Pyruvate [cytosol]. N-Acetyl-D-glucosamine transport via PEP:Pyr PTS (EC 2.7.1.69), encoded by OIQ_RS11355 and (OIQ_RS17945 or OIQ_RS11045) and (OIQ_RS11045 or OIQ_RS17945) and unknown gene.
- (R)-Acetoin [extracellular space] <=> (R)-Acetoin [cytosol]. R acetoin diffusion, no gene assigned.
- Acetate [extracellular space] <=> Acetate [cytosol]. acetate transporter, no gene assigned.
- Adenosine [extracellular space] + H+ [extracellular space] <=> Adenosine [cytosol] + H+ [cytosol]. Adenosine Transport Cnt3, no gene assigned.
- Adenosylcobalamin [extracellular space] + ATP [cytosol] + H2O [cytosol] => Adenosylcobalamin [cytosol] + ADP [cytosol] + H+ [cytosol] + phosphate [cytosol]. Adenosylcobalamin transport via ABC system, encoded by 1138907.3.534_58.peg.
- L-alanyl-L-aspartate [extracellular space] + ATP [cytosol] + H2O [cytosol] => ADP [cytosol] + L-alanyl-L-aspartate [cytosol] + H+ [cytosol] + phosphate [cytosol]. L-alanyl-L-aspartate transport via ABC system, encoded by (OIQ_RS15320 or OIQ_RS17175) or (OIQ_RS17165 or OIQ_RS15310) or (OIQ_RS17170 or OIQ_RS15325) or (OIQ_RS15305 or OIQ_RS17150 or OIQ_RS19855).
- L-alanyl-L-glutamine [extracellular space] + ATP [cytosol] + H2O [cytosol] => ADP [cytosol] + L-alanyl-L-glutamine [cytosol] + H+ [cytosol] + phosphate [cytosol]. L-alanyl-L-glutamine transport via ABC system, encoded by (OIQ_RS15320 or OIQ_RS17175) or (OIQ_RS15310 or OIQ_RS17165) or (OIQ_RS17170 or OIQ_RS15325) or (OIQ_RS17150 or OIQ_RS19855 or OIQ_RS15305).
- L-alanyl-L-glutamate [extracellular space] + ATP [cytosol] + H2O [cytosol] => ADP [cytosol] + L-alanyl-L-glutamate [cytosol] + H+ [cytosol] + phosphate [cytosol]. L-alanyl-L-glutamate transport via ABC system, encoded by (OIQ_RS15320 or OIQ_RS17175) or (OIQ_RS17165 or OIQ_RS15310) or (OIQ_RS15325 or OIQ_RS17170) or (OIQ_RS15305 or OIQ_RS19855 or OIQ_RS17150).
- L-alanylglycine [extracellular space] + ATP [cytosol] + H2O [cytosol] => ADP [cytosol] + L-alanylglycine [cytosol] + H+ [cytosol] + phosphate [cytosol]. L-alanylglycine transport via ABC system, encoded by (OIQ_RS15320 or OIQ_RS17175) or (OIQ_RS15310 or OIQ_RS17165) or (OIQ_RS15325 or OIQ_RS17170) or (OIQ_RS17150 or OIQ_RS19855 or OIQ_RS15305).
- L-alanyl-L-histidine [extracellular space] + ATP [cytosol] + H2O [cytosol] => ADP [cytosol] + L-alanyl-L-histidine [cytosol] + H+ [cytosol] + phosphate [cytosol]. L-alanyl-L-histidine transport via ABC system, encoded by (OIQ_RS17175 or OIQ_RS15320) or (OIQ_RS17165 or OIQ_RS15310) or (OIQ_RS17170 or OIQ_RS15325) or (OIQ_RS17150 or OIQ_RS19855 or OIQ_RS15305).
- L-alanyl-L-leucine [extracellular space] + ATP [cytosol] + H2O [cytosol] => ADP [cytosol] + L-alanyl-L-leucine [cytosol] + H+ [cytosol] + phosphate [cytosol]. L-alanyl-L-leucine transport via ABC system, encoded by (OIQ_RS15320 or OIQ_RS17175) or (OIQ_RS15310 or OIQ_RS17165) or (OIQ_RS15325 or OIQ_RS17170) or (OIQ_RS19855 or OIQ_RS17150 or OIQ_RS15305).
- L-alanine [extracellular space] <=> L-alanine [cytosol]. Transport of Alanine via Pat4, encoded by 1138907.3.1377.peg or 1138907.3.1680.peg or 1138907.3.1827.peg.
- L-alanyl-L-threonine [extracellular space] + ATP [cytosol] + H2O [cytosol] => ADP [cytosol] + L-alanyl-L-threonine [cytosol] + H+ [cytosol] + phosphate [cytosol]. L-alanyl-L-threonine transport via ABC system, encoded by (OIQ_RS15320 or OIQ_RS17175) or (OIQ_RS17165 or OIQ_RS15310) or (OIQ_RS15325 or OIQ_RS17170) or (OIQ_RS15305 or OIQ_RS19855 or OIQ_RS17150).
- Arbutin [extracellular space] + Phosphoenolpyruvate [cytosol] => Arbutin 6-phosphate [cytosol] + Pyruvate [cytosol]. arbutin transport via PEP:Pyr PTS, encoded by (OIQ_RS15990 or OIQ_RS13080 or OIQ_RS13260 or OIQ_RS19085 or OIQ_RS06425 or OIQ_RS14270) and (OIQ_RS06425 or OIQ_RS19085 or OIQ_RS14270 or OIQ_RS15990 or OIQ_RS13260 or OIQ_RS13080) and OIQ_RS11355 and unknown gene and (OIQ_RS14270 or OIQ_RS19085 or OIQ_RS06425 or OIQ_RS13080 or OIQ_RS13260 or OIQ_RS15990).
- L-arabinose [extracellular space] + ATP [cytosol] + H2O [cytosol] => ADP [cytosol] + L-arabinose [cytosol] + H+ [cytosol] + phosphate [cytosol]. L-arabinose transport via ABC system (EC 3.6.3.17), encoded by ((OIQ_RS18755 or OIQ_RS19615) and (OIQ_RS18745 or OIQ_RS19610) and (OIQ_RS19605 or OIQ_RS18750)) or OIQ_RS17225 or OIQ_RS09930 or OIQ_RS09925 or OIQ_RS09920.
- L-arabinose [extracellular space] + H+ [extracellular space] <=> L-arabinose [cytosol] + H+ [cytosol]. L-arabinose transport via proton symport, encoded by OIQ_RS16845.
- L-arginine [extracellular space] + H+ [extracellular space] => L-arginine [cytosol] + H+ [cytosol]. L arginine transport in via proton symport, no gene assigned.
- L-arginine [extracellular space] + Ornithine [cytosol] <=> L-arginine [cytosol] + Ornithine [extracellular space]. Y+Lat2 Utilized Transport, encoded by 1138907.3.1367.peg or 1138907.3.1472.peg or 1138907.3.869.peg.
- Arsenobetaine [extracellular space] + ATP [cytosol] + H2O [cytosol] => ADP [cytosol] + Arsenobetaine [cytosol] + H+ [cytosol] + phosphate [cytosol]. arsenobetaine transport in via ABC system, encoded by OIQ_RS16620 and OIQ_RS16625 and OIQ_RS16625.
- ATP [cytosol] + Biotin [extracellular space] + H2O [cytosol] => ADP [cytosol] + Biotin [cytosol] + H+ [cytosol] + phosphate [cytosol]. Biotin transport via ABC system, encoded by 1138907.3.1849_16.peg.
- calcium(2+) [extracellular space] + H+ [cytosol] => calcium(2+) [cytosol] + H+ [extracellular space]. Calcium transport via proton antiport, irreversible, no gene assigned.
- ATP [cytosol] + Cadmium [cytosol] + H2O [cytosol] => ADP [cytosol] + Cadmium [extracellular space] + H+ [cytosol] + phosphate [cytosol]. cadmium transport out via ABC system (EC 3.6.3.3, 3.6.3.46), encoded by OIQ_RS11720 or OIQ_RS19005 or OIQ_RS11690 or OIQ_RS11695 or OIQ_RS18935 or OIQ_RS18925 or OIQ_RS09780 or OIQ_RS11215.
- Cadmium [cytosol] + H+ [extracellular space] + potassium [extracellular space] <=> Cadmium [extracellular space] + H+ [cytosol] + potassium [cytosol]. cadmium transport out via antiport, reversible, encoded by OIQ_RS19015 or OIQ_RS11450.
- potassium [extracellular space] <=> potassium [cytosol]. potassium transport via uniport reversible (facilitated diffusion), no gene assigned.
- H+ [extracellular space] + potassium [cytosol] => H+ [cytosol] + potassium [extracellular space]. potassium proton antiporter irreversible, encoded by (OIQ_RS12460 or OIQ_RS16990) or OIQ_RS11470.
- H+ [extracellular space] + potassium [extracellular space] + Zinc [cytosol] <=> H+ [cytosol] + potassium [cytosol] + Zinc [extracellular space]. Zinc transport out via antiport, encoded by OIQ_RS11450 or OIQ_RS19015.
- ATP [cytosol] + H2O [cytosol] + Zinc [extracellular space] => ADP [cytosol] + H+ [cytosol] + phosphate [cytosol] + Zinc [cytosol]. zinc transport via ABC system (EC 3.6.3.5), encoded by OIQ_RS18145 and OIQ_RS18140 and OIQ_RS18150.
- cellobiose [extracellular space] + Phosphoenolpyruvate [cytosol] => 6-Phospho-beta-D-glucosyl-(1,4)-D-glucose [cytosol] + Pyruvate [cytosol]. cellobiose transport via PEPPyr PTS, encoded by ((OIQ_RS11030 or OIQ_RS14495 or OIQ_RS19580 or OIQ_RS16745 or OIQ_RS07085 or OIQ_RS14475 or OIQ_RS10665) and (OIQ_RS11635 or OIQ_RS14480 or OIQ_RS07080 or OIQ_RS19570)) or (OIQ_RS14485 or OIQ_RS19560 or OIQ_RS07075 or OIQ_RS11645 or OIQ_RS12205).
- ATP [cytosol] + L-cysteinylglycine [extracellular space] + H2O [cytosol] => ADP [cytosol] + L-cysteinylglycine [cytosol] + H+ [cytosol] + phosphate [cytosol]. L-cysteinylglycine transport via ABC system, encoded by (OIQ_RS17175 or OIQ_RS15320) or (OIQ_RS15310 or OIQ_RS17165) or (OIQ_RS15325 or OIQ_RS17170) or (OIQ_RS19855 or OIQ_RS17150 or OIQ_RS15305).
- ATP [cytosol] + Choline [extracellular space] + H2O [cytosol] => ADP [cytosol] + Choline [cytosol] + H+ [cytosol] + phosphate [cytosol]. choline transport via ABC system, encoded by OIQ_RS14895 and OIQ_RS14900 and OIQ_RS14905 and OIQ_RS14890.
- Choline [extracellular space] + H+ [extracellular space] <=> Choline [cytosol] + H+ [cytosol]. choline transport via proton symport, reversible, encoded by OIQ_RS17680 or OIQ_RS17000.
- ATP [cytosol] + Choline sulfate [extracellular space] + H2O [cytosol] => ADP [cytosol] + Choline sulfate [cytosol] + H+ [cytosol] + phosphate [cytosol]. Choline ABC transport, encoded by OIQ_RS14895 and OIQ_RS14900 and OIQ_RS14905 and OIQ_RS14890.
- CO2 [extracellular space] <=> CO2 [cytosol]. CO2 Transporter via Diffusion, no gene assigned.
- Co2+ [cytosol] <=> Co2+ [extracellular space]. cobalt transport in/out via permease (no H+), encoded by OIQ_RS06950.
- ATP [cytosol] + L-Carnitine [extracellular space] + H2O [cytosol] => ADP [cytosol] + L-Carnitine [cytosol] + H+ [cytosol] + phosphate [cytosol]. L-carnitine transport via ABC system, encoded by OIQ_RS14890 and OIQ_RS14895 and OIQ_RS14900 and OIQ_RS14905.
- ATP [cytosol] + crotonobetaine [extracellular space] + H2O [cytosol] => ADP [cytosol] + crotonobetaine [cytosol] + H+ [cytosol] + phosphate [cytosol]. Crotono-betaine ABC transport, encoded by OIQ_RS16625 and OIQ_RS16625 and OIQ_RS16620.
- D-alanine [extracellular space] + H+ [extracellular space] <=> D-alanine [cytosol] + H+ [cytosol]. D-Alanine Transport via Proton Symport, encoded by (OIQ_RS14415 or OIQ_RS15095) or ((OIQ_RS14415 or OIQ_RS15095) and unknown gene).
- ATP [cytosol] + Gemcitabine [extracellular space] + H2O [cytosol] => ADP [cytosol] + Gemcitabine [cytosol] + H+ [cytosol] + phosphate [cytosol]. Gemcitabine (2,2-difluorodeoxycytidine) Purine nucleoside ABC transporter, no gene assigned.
- 2,2-Difluorodeoxyuridine [cytosol] => 2,2-Difluorodeoxyuridine [extracellular space]. 2,2-Difluorodeoxyuridine export, no gene assigned.
- L-dopa [extracellular space] + Dopamine [cytosol] <=> L-dopa [cytosol] + Dopamine [extracellular space]. L-Dopa/Dopamine antiport, encoded by 1138907.3.1615.peg or 1138907.3.1681.peg.
- L-dopa [extracellular space] + Dopamine [cytosol] + H+ [cytosol] + Sodium [extracellular space] <=> L-dopa [cytosol] + Dopamine [extracellular space] + H+ [extracellular space] + Sodium [cytosol]. L-Dopa/Dopamine antiport via Na+ and proton, encoded by 1138907.3.1614.peg.
- ATP [cytosol] + 2-deoxy-D-ribose [extracellular space] + H2O [cytosol] => ADP [cytosol] + 2-deoxy-D-ribose [cytosol] + H+ [cytosol] + phosphate [cytosol]. Deoxyribose transport via ABC system, encoded by unknown gene and OIQ_RS13925 and unknown genes.
- H+ [extracellular space] + D-serine [extracellular space] <=> H+ [cytosol] + D-serine [cytosol]. d_Serine transport via proton symport, encoded by OIQ_RS15095 or OIQ_RS14415.
- H+ [extracellular space] + D-lactate [extracellular space] <=> H+ [cytosol] + D-lactate [cytosol]. D-Lactate Transport via Proton Symport, no gene assigned.
- Ethanol [extracellular space] + H+ [extracellular space] <=> Ethanol [cytosol] + H+ [cytosol]. ethanol reversible transport via proton symport, no gene assigned.
- ATP [cytosol] + Fe2+ [extracellular space] + H2O [cytosol] => ADP [cytosol] + Fe2+ [cytosol] + H+ [cytosol] + phosphate [cytosol]. iron (II) transport via ABC system, encoded by OIQ_RS16605.
- ATP [cytosol] + Fe3+ [extracellular space] + H2O [cytosol] => ADP [cytosol] + Fe3+ [cytosol] + H+ [cytosol] + phosphate [cytosol]. iron (III) transport via ABC system (EC 3.6.3.30), no gene assigned.
- ATP [cytosol] + Ferrichrome [extracellular space] + H2O [cytosol] => ADP [cytosol] + Ferrichrome [cytosol] + H+ [cytosol] + phosphate [cytosol]. Ferrichrome transport via ABC module, encoded by OIQ_RS15260 and OIQ_RS15255 and OIQ_RS15270.
- Formate [extracellular space] + H+ [extracellular space] <=> Formate [cytosol] + H+ [cytosol]. formate transport in via proton symport, encoded by OIQ_RS15185.
- D-Fructose [extracellular space] + Phosphoenolpyruvate [cytosol] => D-Fructose 1-phosphate [cytosol] + Pyruvate [cytosol]. D-fructose transport via PEP:Pyr PTS, encoded by (OIQ_RS06645 or OIQ_RS07990 or OIQ_RS06640) and (OIQ_RS07990 or OIQ_RS06645) and OIQ_RS11355 and unknown gene and (OIQ_RS06645 or OIQ_RS07990).
- D-Fructose [extracellular space] <=> D-Fructose [cytosol]. Transport of D-Fructose via Uniport, no gene assigned.
- Fumarate [extracellular space] + H+ [extracellular space] <=> Fumarate [cytosol] + H+ [cytosol]. fumarate reversible transport via symport, encoded by OIQ_RS10845.
- galactitol [extracellular space] + Phosphoenolpyruvate [cytosol] => Galactitol 1-phosphate [cytosol] + Pyruvate [cytosol]. Galactitol transport via PEP:Pyr PTS, encoded by OIQ_RS11355 and OIQ_RS10700 and OIQ_RS10705 and OIQ_RS10695 and unknown gene.
- ATP [cytosol] + D-Galactose [extracellular space] + H2O [cytosol] => ADP [cytosol] + D-Galactose [cytosol] + H+ [cytosol] + phosphate [cytosol]. D-galactose transport via ABC system (EC 3.6.3.17), no gene assigned.
- D-Galactose [extracellular space] <=> D-Galactose [cytosol]. Galactose Transport (Uniport), no gene assigned.
- D-Galactose [extracellular space] + 2 H+ [extracellular space] => D-Galactose [cytosol] + 2 H+ [cytosol]. D-Galactose Transport via Proton Symport, encoded by OIQ_RS16845.
- D-Glucosamine [extracellular space] + Phosphoenolpyruvate [cytosol] => D-Glucosamine 6-phosphate [cytosol] + Pyruvate [cytosol]. D-glucosamine transport via PEP:Pyr PTS, encoded by unknown gene and OIQ_RS11355.
- ATP [cytosol] + gamma-butyrobetaine [extracellular space] + H2O [cytosol] => ADP [cytosol] + gamma-butyrobetaine [cytosol] + H+ [cytosol] + phosphate [cytosol]. gbbtn[c] ABC transport, encoded by OIQ_RS16620 and OIQ_RS16625 and OIQ_RS16625.
- ATP [cytosol] + D-glucose [extracellular space] + H2O [cytosol] => ADP [cytosol] + D-glucose [cytosol] + H+ [cytosol] + phosphate [cytosol]. D-glucose transport via ABC system (EC 3.6.3.17), encoded by ((OIQ_RS19610 or OIQ_RS18745) and (OIQ_RS19615 or OIQ_RS18755) and (OIQ_RS19605 or OIQ_RS18750)) or OIQ_RS17225.
- D-glucose [extracellular space] + Phosphoenolpyruvate [cytosol] => D-Glucose 6-phosphate [cytosol] + Pyruvate [cytosol]. D-glucose transport via PEP:Pyr PTS, encoded by unknown genes and OIQ_RS11355 and unknown genes or (OIQ_RS14080 and OIQ_RS14080).
- ATP [cytosol] + L-glutamine [extracellular space] + H2O [cytosol] => ADP [cytosol] + L-glutamine [cytosol] + H+ [cytosol] + phosphate [cytosol]. L-glutamine transport via ABC system (EC 3.6.3.21), encoded by OIQ_RS09520 and OIQ_RS07845 and unknown gene.
- 4-Aminobutanoate [cytosol] + L-glutamate [extracellular space] <=> 4-Aminobutanoate [extracellular space] + L-glutamate [cytosol]. 4-aminobutyrate/glutamate antiport, encoded by OIQ_RS08670.
- ATP [cytosol] + Glycyl-L-asparagine [extracellular space] + H2O [cytosol] => ADP [cytosol] + Glycyl-L-asparagine [cytosol] + H+ [cytosol] + phosphate [cytosol]. Glycyl-L-asparagine transport via ABC system, encoded by (OIQ_RS15320 or OIQ_RS17175) or (OIQ_RS15310 or OIQ_RS17165) or (OIQ_RS17170 or OIQ_RS15325) or (OIQ_RS17150 or OIQ_RS19855 or OIQ_RS15305).
- ATP [cytosol] + Glycyl-L-aspartate [extracellular space] + H2O [cytosol] => ADP [cytosol] + Glycyl-L-aspartate [cytosol] + H+ [cytosol] + phosphate [cytosol]. Glycyl-L-aspartate transport via ABC system, encoded by (OIQ_RS17175 or OIQ_RS15320) or (OIQ_RS17165 or OIQ_RS15310) or (OIQ_RS17170 or OIQ_RS15325) or (OIQ_RS15305 or OIQ_RS19855 or OIQ_RS17150).
- ATP [cytosol] + glycine betaine [extracellular space] + H2O [cytosol] => ADP [cytosol] + glycine betaine [cytosol] + H+ [cytosol] + phosphate [cytosol]. Glycine betaine transport via ABC system, encoded by (OIQ_RS16625 and OIQ_RS16625 and OIQ_RS16620) or OIQ_RS10190 or OIQ_RS10195 or OIQ_RS16620.
- ATP [cytosol] + Gly-Cys [extracellular space] + H2O [cytosol] => ADP [cytosol] + Gly-Cys [cytosol] + H+ [cytosol] + phosphate [cytosol]. Gly-Cys ABC transporter, encoded by (OIQ_RS17175 or OIQ_RS15320) or (OIQ_RS15310 or OIQ_RS17165) or (OIQ_RS15325 or OIQ_RS17170) or (OIQ_RS15305 or OIQ_RS19855 or OIQ_RS17150).
- Glycerol [cytosol] <=> Glycerol [extracellular space]. Glycerol Transport via Channel, encoded by OIQ_RS14225 or OIQ_RS15230.
- ATP [cytosol] + Glycyl-L-glutamine [extracellular space] + H2O [cytosol] => ADP [cytosol] + Glycyl-L-glutamine [cytosol] + H+ [cytosol] + phosphate [cytosol]. Glycyl-L-glutamine transport via ABC system, encoded by (OIQ_RS17175 or OIQ_RS15320) or (OIQ_RS15310 or OIQ_RS17165) or (OIQ_RS17170 or OIQ_RS15325) or (OIQ_RS19855 or OIQ_RS17150 or OIQ_RS15305).
- ATP [cytosol] + Glycyl-L-glutamate [extracellular space] + H2O [cytosol] => ADP [cytosol] + Glycyl-L-glutamate [cytosol] + H+ [cytosol] + phosphate [cytosol]. Glycyl-L-glutamate transport via ABC system, encoded by (OIQ_RS15320 or OIQ_RS17175) or (OIQ_RS15310 or OIQ_RS17165) or (OIQ_RS17170 or OIQ_RS15325) or (OIQ_RS17150 or OIQ_RS19855 or OIQ_RS15305).
- Glycylleucine [extracellular space] + H+ [extracellular space] => Glycylleucine [cytosol] + H+ [cytosol]. Transport of Glycylleucine by the Apical Pept1 Amino Acid Transporters, encoded by (OIQ_RS15320 or OIQ_RS17175) or (OIQ_RS17165 or OIQ_RS15310) or (OIQ_RS15325 or OIQ_RS17170) or (OIQ_RS17150 or OIQ_RS19855 or OIQ_RS15305).
- ATP [cytosol] + Glycyl-L-methionine [extracellular space] + H2O [cytosol] => ADP [cytosol] + Glycyl-L-methionine [cytosol] + H+ [cytosol] + phosphate [cytosol]. Glycyl-L-methionine transport via ABC system, encoded by (OIQ_RS15320 or OIQ_RS17175) or (OIQ_RS17165 or OIQ_RS15310) or (OIQ_RS15325 or OIQ_RS17170) or (OIQ_RS15305 or OIQ_RS17150 or OIQ_RS19855).
- ATP [cytosol] + Glycylphenylalanine [extracellular space] + H2O [cytosol] => ADP [cytosol] + Glycylphenylalanine [cytosol] + H+ [cytosol] + phosphate [cytosol]. Glycyl-L-phenylalanine transport via ABC system, encoded by (OIQ_RS17175 or OIQ_RS15320) or (OIQ_RS17165 or OIQ_RS15310) or (OIQ_RS17170 or OIQ_RS15325) or (OIQ_RS15305 or OIQ_RS17150 or OIQ_RS19855).
- ATP [cytosol] + Glycylproline [extracellular space] + H2O [cytosol] => ADP [cytosol] + Glycylproline [cytosol] + H+ [cytosol] + phosphate [cytosol]. Glycyl-L-proline transport via ABC system, encoded by (OIQ_RS15320 or OIQ_RS17175) or (OIQ_RS15310 or OIQ_RS17165) or (OIQ_RS15325 or OIQ_RS17170) or (OIQ_RS15305 or OIQ_RS19855 or OIQ_RS17150).
- ATP [cytosol] + Glycyl-L-tyrosine [extracellular space] + H2O [cytosol] => ADP [cytosol] + Glycyl-L-tyrosine [cytosol] + H+ [cytosol] + phosphate [cytosol]. Glycyl-L-tyrosine transport via ABC system, encoded by (OIQ_RS15320 or OIQ_RS17175) or (OIQ_RS15310 or OIQ_RS17165) or (OIQ_RS17170 or OIQ_RS15325) or (OIQ_RS19855 or OIQ_RS17150 or OIQ_RS15305).
- Glycine [extracellular space] + H+ [extracellular space] <=> Glycine [cytosol] + H+ [cytosol]. Glycine Reversible Transport via Proton Symport, encoded by 1138907.3.1377_7.peg or 1138907.3.1680_7.peg or 1138907.3.1827_7.peg.
- H2O [extracellular space] <=> H2O [cytosol]. H2O Transport via Diffusion, no gene assigned.
- ATP [cytosol] + H2O [cytosol] + Protoheme [extracellular space] => ADP [cytosol] + H+ [cytosol] + Protoheme [cytosol] + phosphate [cytosol]. Heme transport via ABC system (EC 3.6.3.41), no gene assigned.
- ATP [cytosol] + H2O [cytosol] + Hg2+ [cytosol] => ADP [cytosol] + H+ [cytosol] + Hg2+ [extracellular space] + phosphate [cytosol]. Mercury (Hg+2) ABC transporter, encoded by OIQ_RS11720 or OIQ_RS19005 or OIQ_RS11690 or OIQ_RS11695 or OIQ_RS18935 or OIQ_RS09780 or OIQ_RS18925 or OIQ_RS11215.
- L-histidine [cytosol] <=> L-histidine [extracellular space]. Transport of L-Histidine by Y+ Transporter, encoded by 1138907.3.1531_16.peg.
- 4-Amino-5-hydroxymethyl-2-methylpyrimidine [extracellular space] + ATP [cytosol] + H2O [cytosol] => 4-Amino-5-hydroxymethyl-2-methylpyrimidine [cytosol] + ADP [cytosol] + H+ [cytosol] + phosphate [cytosol]. Hydroxymethylpyrimidine transport via ABC, encoded by 1138907.3.545.peg.
- Hypoxanthine [extracellular space] <=> Hypoxanthine [cytosol]. Hypoxanthine Transport, encoded by OIQ_RS14290 or OIQ_RS11185.
- H+ [extracellular space] + L-isoleucine [extracellular space] <=> H+ [cytosol] + L-isoleucine [cytosol]. L-isoleucine reversible transport via proton symport, encoded by OIQ_RS15105 or OIQ_RS11965.
- L-isoleucine [extracellular space] + Sodium [extracellular space] => L-isoleucine [cytosol] + Sodium [cytosol]. Transport of L-Isoleucine  via Sodium Symport, encoded by 1138907.3.1829_27.peg.
- H+ [extracellular space] + Lactulose [extracellular space] <=> H+ [cytosol] + Lactulose [cytosol]. Lactulose transport via proton symport, no gene assigned.
- Lactose [extracellular space] + Phosphoenolpyruvate [cytosol] => Lactose 6-phosphate [cytosol] + Pyruvate [cytosol]. Lactose transport via PEP:Pyr PTS (EC 2.8.3.1), encoded by OIQ_RS15665 or OIQ_RS15670 or OIQ_RS15665.
- ATP [cytosol] + H2O [cytosol] + Lactose [extracellular space] => ADP [cytosol] + H+ [cytosol] + Lactose [cytosol] + phosphate [cytosol]. lactose transport via ABC system (import), encoded by unknown gene and OIQ_RS13540 and unknown gene.
- H+ [extracellular space] + L-leucine [extracellular space] <=> H+ [cytosol] + L-leucine [cytosol]. L-leucine reversible transport via proton symport, encoded by OIQ_RS15105 or OIQ_RS11965.
- L-leucine [extracellular space] + Sodium [extracellular space] => L-leucine [cytosol] + Sodium [cytosol]. Transport of L-Leucine via Sodium Symport, encoded by 1138907.3.1829_27.peg.
- H+ [extracellular space] + L-lysine [extracellular space] <=> H+ [cytosol] + L-lysine [cytosol]. L-lysine reversible transport via proton symport, encoded by 1138907.3.1825_23_24.peg or 1138907.3.1825_23_24.peg or 1138907.3.1826_25.peg.
- H+ [extracellular space] + L-lactate [extracellular space] <=> H+ [cytosol] + L-lactate [cytosol]. L-Lactate Reversible Transport via Proton Symport, no gene assigned.
- ATP [cytosol] + H2O [cytosol] + Maltohexaose [extracellular space] => ADP [cytosol] + H+ [cytosol] + Maltohexaose [cytosol] + phosphate [cytosol]. maltohexaose transport via ABC system, encoded by (OIQ_RS20175 or OIQ_RS08815 or OIQ_RS20180) or (OIQ_RS16820 or OIQ_RS08820) or OIQ_RS08810.
- ATP [cytosol] + H2O [cytosol] + maltotriose [extracellular space] => ADP [cytosol] + H+ [cytosol] + maltotriose [cytosol] + phosphate [cytosol]. Maltotriose transport via ABC system (EC 3.6.3), encoded by OIQ_RS08810 and unknown gene and (OIQ_RS08820 or OIQ_RS16820) and (OIQ_RS20180 or OIQ_RS20175 or OIQ_RS08815).
- ATP [cytosol] + H2O [cytosol] + Maltose [extracellular space] => ADP [cytosol] + H+ [cytosol] + Maltose [cytosol] + phosphate [cytosol]. maltose transport via ABC system (EC 3.6.3.19), encoded by ((OIQ_RS19605 or OIQ_RS18750) and (OIQ_RS18745 or OIQ_RS19610) and (OIQ_RS19615 or OIQ_RS18755)) or OIQ_RS17225 or (unknown gene and OIQ_RS13540 and unknown gene) or (OIQ_RS08810 and (OIQ_RS08815 or OIQ_RS20175 or OIQ_RS20180) and (OIQ_RS08820 or OIQ_RS16820)).
- Maltose [extracellular space] + Phosphoenolpyruvate [cytosol] => Maltose 6-phosphate [cytosol] + Pyruvate [cytosol]. maltose transport via PEP:Pyr PTS, encoded by OIQ_RS11355 and OIQ_RS14080 and unknown gene and OIQ_RS14080.
- ATP [cytosol] + H2O [cytosol] + mannotriose (beta-1,4) [extracellular space] => ADP [cytosol] + H+ [cytosol] + mannotriose (beta-1,4) [cytosol] + phosphate [cytosol]. mannotriose transport via ABC transporter, no gene assigned.
- ATP [cytosol] + H2O [cytosol] + D-Mannose [extracellular space] => ADP [cytosol] + H+ [cytosol] + D-Mannose [cytosol] + phosphate [cytosol]. mannose transport via ABC transporter, no gene assigned.
- D-Mannose [extracellular space] + Phosphoenolpyruvate [cytosol] => D-Mannose 6-phosphate [cytosol] + Pyruvate [cytosol]. D-mannose transport via PEP:Pyr PTS, encoded by (OIQ_RS17275 or OIQ_RS06880) or ((OIQ_RS17270 or OIQ_RS10815 or OIQ_RS06875) and (OIQ_RS06870 or OIQ_RS06865 or OIQ_RS17265) and OIQ_RS11355 and unknown gene and (OIQ_RS17260 or OIQ_RS06870)).
- ATP [cytosol] + H2O [cytosol] + L-methionyl-L-alanine [extracellular space] => ADP [cytosol] + H+ [cytosol] + L-methionyl-L-alanine [cytosol] + phosphate [cytosol]. L-methionyl-L-alanine transport via ABC system, encoded by (OIQ_RS15320 or OIQ_RS17175) or (OIQ_RS15310 or OIQ_RS17165) or (OIQ_RS17170 or OIQ_RS15325) or (OIQ_RS15305 or OIQ_RS17150 or OIQ_RS19855).
- ATP [cytosol] + H2O [cytosol] + D-Methionine [extracellular space] => ADP [cytosol] + H+ [cytosol] + D-Methionine [cytosol] + phosphate [cytosol]. D-methionine transport via ABC system, encoded by (OIQ_RS13335 or OIQ_RS12990) and (OIQ_RS12985 or OIQ_RS13330) and unknown gene.
- ATP [cytosol] + H2O [cytosol] + L-Methionine Sulfoxide [extracellular space] => ADP [cytosol] + H+ [cytosol] + L-Methionine Sulfoxide [cytosol] + phosphate [cytosol]. L-methionine S-oxide transport via ABC system, encoded by (OIQ_RS13335 or OIQ_RS12990) and (OIQ_RS12985 or OIQ_RS13330) and unknown gene.
- ATP [cytosol] + H2O [cytosol] + L-methionine-R-sulfoxide [extracellular space] => ADP [cytosol] + H+ [cytosol] + L-methionine-R-sulfoxide [cytosol] + phosphate [cytosol]. L-methionine R-oxide transport via ABC system, encoded by (OIQ_RS12990 or OIQ_RS13335) and (OIQ_RS12985 or OIQ_RS13330) and unknown gene.
- ATP [cytosol] + H2O [cytosol] + L-methionine [extracellular space] => ADP [cytosol] + H+ [cytosol] + L-methionine [cytosol] + phosphate [cytosol]. L-methionine transport via ABC system, encoded by 1138907.3.1384_25.peg or 1138907.3.1385_24.peg or 1138907.3.1386_23.peg or 1138907.3.1455_25.peg or 1138907.3.1456_24.peg or 1138907.3.1457_23.peg or 1138907.3.2282_23.peg.
- Menaquinone 8 [cytosol] <=> Menaquinone 8 [extracellular space]. Menaquinone Secretion/ Uptake (Menaquinone 8), no gene assigned.
- D-Mannitol [extracellular space] + Phosphoenolpyruvate [cytosol] => D-Mannitol 1-phosphate [cytosol] + Pyruvate [cytosol]. mannitol transport via PEP:Pyr PTS, encoded by unknown gene and (OIQ_RS16950 or OIQ_RS14350 or OIQ_RS16970) and OIQ_RS11355 and (OIQ_RS16965 or OIQ_RS16940) and (OIQ_RS16965 or OIQ_RS16940).
- ATP [cytosol] + H2O [cytosol] + Mn2+ [extracellular space] => ADP [cytosol] + H+ [cytosol] + Mn2+ [cytosol] + phosphate [cytosol]. manganese transport via ABC system (EC 3.6.3.35), encoded by OIQ_RS13680 and OIQ_RS13675 and OIQ_RS13685 and unknown gene.
- H+ [extracellular space] + Mn2+ [extracellular space] => H+ [cytosol] + Mn2+ [cytosol]. manganese transport in via proton symport, encoded by OIQ_RS12045.
- Menaquinone 7 [cytosol] => Menaquinone 7 [extracellular space]. Menaquinone 7 secretion, no gene assigned.
- ATP [cytosol] + H2O [cytosol] + Nicotinate [extracellular space] => ADP [cytosol] + H+ [cytosol] + Nicotinate [cytosol] + phosphate [cytosol]. Nicotinic acid transport in via ABC transporter, encoded by 1138907.3.2216.peg.
- H+ [extracellular space] + Sodium [cytosol] <=> H+ [cytosol] + Sodium [extracellular space]. Sodium Proton Antiporter (H:Na Is 1:1), encoded by (OIQ_RS10395 or OIQ_RS08725) or ((OIQ_RS08725 or OIQ_RS10395) and unknown gene).
- Ammonium [extracellular space] <=> Ammonium [cytosol]. Transport of Ammonium ion (EC 3.2.1.18), no gene assigned.
- O2 [extracellular space] => O2 [cytosol]. O2 transport in via diffusion, no gene assigned.
- ATP [cytosol] + H2O [cytosol] + Lead [cytosol] => ADP [cytosol] + H+ [cytosol] + Lead [extracellular space] + phosphate [cytosol]. Lead (Pb+2) ABC transporter, encoded by OIQ_RS11215 or OIQ_RS09780 or OIQ_RS18935 or OIQ_RS18925 or OIQ_RS11695 or OIQ_RS11690 or OIQ_RS19005 or OIQ_RS11720.
- ATP [cytosol] + H2O [cytosol] + phosphate [extracellular space] => ADP [cytosol] + H+ [cytosol] + 2 phosphate [cytosol]. phosphate transport via ABC system (EC 3.6.3.27), encoded by (OIQ_RS12160 or OIQ_RS11605) and OIQ_RS12150 and OIQ_RS12155 and (OIQ_RS12145 or OIQ_RS12140).
- ATP [cytosol] + H2O [cytosol] + (R)-Pantothenate [extracellular space] => ADP [cytosol] + H+ [cytosol] + phosphate [cytosol] + (R)-Pantothenate [cytosol]. Pantothenate transport via ECF transporter, encoded by 1138907.3.1332.peg or 1138907.3.610.peg.
- ATP [cytosol] + H2O [cytosol] + L-proline [extracellular space] => ADP [cytosol] + H+ [cytosol] + phosphate [cytosol] + L-proline [cytosol]. L-proline transport via ABC system, encoded by OIQ_RS10190 or OIQ_RS10195.
- ATP [cytosol] + H2O [cytosol] + Putrescine [extracellular space] => ADP [cytosol] + H+ [cytosol] + phosphate [cytosol] + Putrescine [cytosol]. Putrescine-ABC transport (EC 3.6.3.31), encoded by OIQ_RS12730 and unknown genes and OIQ_RS12715 and OIQ_RS12720 and OIQ_RS12725.
- ATP [cytosol] + H2O [cytosol] + Ubiquinone-8 [extracellular space] => ADP [cytosol] + H+ [cytosol] + phosphate [cytosol] + Ubiquinone-8 [cytosol]. Ubiquinone-8 uptake via ABC transporter, no gene assigned.
- H+ [extracellular space] + Riboflavin [extracellular space] <=> H+ [cytosol] + Riboflavin [cytosol]. riboflavin transport in via proton symport reversible, encoded by OIQ_RS10495.
- ATP [cytosol] + H2O [cytosol] + Riboflavin [extracellular space] => ADP [cytosol] + H+ [cytosol] + phosphate [cytosol] + Riboflavin [cytosol]. Riboflavin Transport (ATP Dependent), encoded by 1138907.3.871.peg.
- Phosphoenolpyruvate [cytosol] + Salicin [extracellular space] => Pyruvate [cytosol] + Salicin 6-phosphate [cytosol]. salicin transport via PEP:Pyr PTS, encoded by unknown gene and (OIQ_RS19085 or OIQ_RS06425 or OIQ_RS14270 or OIQ_RS15990 or OIQ_RS13260 or OIQ_RS13080) and (OIQ_RS15990 or OIQ_RS13260 or OIQ_RS13080 or OIQ_RS19085 or OIQ_RS06425 or OIQ_RS14270) and (OIQ_RS06425 or OIQ_RS19085 or OIQ_RS14270 or OIQ_RS15990 or OIQ_RS13260 or OIQ_RS13080) and OIQ_RS11355.
- Phosphoenolpyruvate [cytosol] + D-glucitol [extracellular space] => Pyruvate [cytosol] + D-Sorbitol 6-phosphate [cytosol]. D sorbitol transport via PEPPyr PTS, encoded by (OIQ_RS08425 or OIQ_RS16890) and unknown gene and OIQ_RS08410 and unknown gene and OIQ_RS11355.
- H+ [extracellular space] + L-serine [extracellular space] <=> H+ [cytosol] + L-serine [cytosol]. L-serine reversible transport via proton symport, encoded by OIQ_RS14415 or OIQ_RS15095.
- ATP [cytosol] + H2O [cytosol] + Siroheme [extracellular space] => ADP [cytosol] + H+ [cytosol] + phosphate [cytosol] + Siroheme [cytosol]. Siroheme transport via ABC system, no gene assigned.
- H+ [extracellular space] + sulfate [extracellular space] <=> H+ [cytosol] + sulfate [cytosol]. sulfate transport in via proton symport, encoded by OIQ_RS06835.
- ATP [cytosol] + H2O [cytosol] + Spermidine [extracellular space] => ADP [cytosol] + H+ [cytosol] + phosphate [cytosol] + Spermidine [cytosol]. spermidine transport via ABC system (EC 3.6.3.31), encoded by OIQ_RS12725 and unknown gene and OIQ_RS12715 and OIQ_RS12720 and OIQ_RS12730 and unknown genes.
- ATP [cytosol] + H2O [cytosol] + Stachyose [extracellular space] => ADP [cytosol] + H+ [cytosol] + phosphate [cytosol] + Stachyose [cytosol]. stachyose transport via ABC system (import), no gene assigned.
- H+ [extracellular space] + Succinate [extracellular space] <=> H+ [cytosol] + Succinate [cytosol]. succinate transport via proton symport, no gene assigned.
- Phosphoenolpyruvate [cytosol] + Sucrose [extracellular space] => Pyruvate [cytosol] + Sucrose 6-phosphate [cytosol]. sucrose transport via PEP:Pyr PTS (EC 2.7.1.69), encoded by (OIQ_RS18595 or OIQ_RS12925) and OIQ_RS11355 and (OIQ_RS18595 or OIQ_RS12925) and unknown gene.
- ATP [cytosol] + H2O [cytosol] + Thiamin [extracellular space] => ADP [cytosol] + H+ [cytosol] + phosphate [cytosol] + Thiamin [cytosol]. thiamine transport via ABC system, encoded by 1138907.3.803_25.peg or 1138907.3.804_23.peg or 1138907.3.805_24.peg.
- H+ [extracellular space] + L-threonine [extracellular space] <=> H+ [cytosol] + L-threonine [cytosol]. L-threonine reversible transport via proton symport, no gene assigned.
- Phosphoenolpyruvate [cytosol] + Trehalose [extracellular space] => Pyruvate [cytosol] + alpha,alpha-Trehalose 6-phosphate [cytosol]. trehalose transport via PEP:Pyr PTS (EC 2.7.1.69), encoded by OIQ_RS15145 and unknown gene and OIQ_RS11355 and OIQ_RS15145.
- H+ [extracellular space] + L-tryptophan [extracellular space] <=> H+ [cytosol] + L-tryptophan [cytosol]. L-tryptophan reversible transport via proton symport, no gene assigned.
- H+ [extracellular space] + Tyramine [extracellular space] <=> H+ [cytosol] + Tyramine [cytosol]. Tyramine transport in via proton symport reversible, no gene assigned.
- H+ [extracellular space] + L-tyrosine [extracellular space] <=> H+ [cytosol] + L-tyrosine [cytosol]. L-tyrosine reversible transport via proton symport, encoded by 1138907.3.1615.peg or 1138907.3.1681.peg.
- H+ [extracellular space] + uracil [extracellular space] => H+ [cytosol] + uracil [cytosol]. uracil transport in via proton symport, encoded by OIQ_RS09205.
- H+ [extracellular space] + L-valine [extracellular space] <=> H+ [cytosol] + L-valine [cytosol]. L-valine reversible transport via proton symport, encoded by OIQ_RS11965 or OIQ_RS15105.
- Sodium [extracellular space] + L-valine [extracellular space] => Sodium [cytosol] + L-valine [cytosol]. L-Valine Transport in via Sodium Symport, encoded by 1138907.3.1829_27.peg.
- H+ [extracellular space] + Xanthine [extracellular space] => H+ [cytosol] + Xanthine [cytosol]. xanthine transport in via proton symport, encoded by 1138907.3.772.peg.
- aldehydo-D-xylose [extracellular space] <=> aldehydo-D-xylose [cytosol]. D-Xylose Reversible Transport, encoded by OIQ_RS16845.
- Chloride [extracellular space] <=> Chloride [cytosol]. Major Facilitator(MFS) TCDB:2.A.1.14.6, encoded by OIQ_RS11785.
- 7-Aminoclonazepam [extracellular space] <=> 7-Aminoclonazepam [cytosol]. 7-Aminoclonazepam transport, reversible, hypothetical reaction, no gene assigned.
- 7-Amino Nitrozepam [extracellular space] <=> 7-Amino Nitrozepam [cytosol]. 7-Amino Nitrozepam transport, reversible, hypothetical reaction, no gene assigned.
- Chloramphenicol [extracellular space] <=> Chloramphenicol [cytosol]. Chloramphenicol transport, reversible, hypothetical reaction, no gene assigned.
- Clonazepam [extracellular space] <=> Clonazepam [cytosol]. Clonazepam transport, reversible, hypothetical reaction, no gene assigned.
- 1,4-Dihydroxy-2-naphthoate [extracellular space] <=> 1,4-Dihydroxy-2-naphthoate [cytosol]. Transport of 1,4-Dihydroxy-2-naphthoate, hypothetical reaction, no gene assigned.
- Nitrosochloramphenicol [extracellular space] <=> Nitrosochloramphenicol [cytosol]. Nitrosochloramphenicol transport, reversible, hypothetical reaction, no gene assigned.
- Nitrazepam, Benzalin, Neozepam [extracellular space] <=> Nitrazepam, Benzalin, Neozepam [cytosol]. Nitrazepam transport, reversible, hypothetical reaction, no gene assigned.
- ATP [cytosol] + Cu2+ [extracellular space] + H2O [cytosol] => ADP [cytosol] + Cu2+ [cytosol] + H+ [cytosol] + phosphate [cytosol]. Copper transport via ABC system (EC 3.6.3.4), encoded by OIQ_RS09780 or OIQ_RS18935 or OIQ_RS18925 or OIQ_RS11695 or OIQ_RS11215 or OIQ_RS19005 or OIQ_RS19030 or OIQ_RS11720 or OIQ_RS11690.
- ATP [cytosol] + Cu2+ [cytosol] + H2O [cytosol] => ADP [cytosol] + Cu2+ [extracellular space] + H+ [cytosol] + phosphate [cytosol]. Copper export via ATPase (EC 3.6.3, 3.6.3.4), encoded by OIQ_RS11690 or OIQ_RS11720 or OIQ_RS19005 or OIQ_RS19030 or OIQ_RS11215 or OIQ_RS18925 or OIQ_RS18935 or OIQ_RS09780 or OIQ_RS11695.
- ATP [cytosol] + Folate [cytosol] + H2O [cytosol] => ADP [cytosol] + Folate [extracellular space] + H+ [cytosol] + phosphate [cytosol]. Folate Transport by ABCa11, encoded by 1138907.3.1892_26.peg or 1138907.3.1893_27.peg or 1138907.3.1894_27.peg or 1138907.3.2219_25.peg or 1138907.3.839_25.peg.
- Folate [extracellular space] + H+ [extracellular space] <=> Folate [cytosol] + H+ [cytosol]. Folate Transport via Proton Symport, no gene assigned.
- ATP [cytosol] + H2O [cytosol] + magnesium [extracellular space] => ADP [cytosol] + H+ [cytosol] + magnesium [cytosol] + phosphate [cytosol]. magnesium transport via ABC system (EC 3.6.3.2), no gene assigned.
- magnesium [cytosol] <=> magnesium [extracellular space]. magnesium transport in/out via permease (no H+), encoded by OIQ_RS06950.
- ATP [cytosol] + H2O [cytosol] + D-ribose [cytosol] => ADP [cytosol] + H+ [cytosol] + phosphate [cytosol] + D-ribose [extracellular space]. D-ribose transport out via ABC system, encoded by unknown gene and OIQ_RS13925 and unknown genes.
- ATP [cytosol] + H2O [cytosol] + D-ribose [extracellular space] => ADP [cytosol] + H+ [cytosol] + phosphate [cytosol] + D-ribose [cytosol]. D-ribose transport via ABC system (EC 3.6.3.17), encoded by unknown genes and OIQ_RS13925.

Genes: OIQ_RS11355, OIQ_RS17945, OIQ_RS11045, 1138907.3.534_58.peg, OIQ_RS15320, OIQ_RS17175, OIQ_RS17165, OIQ_RS15310, OIQ_RS17170, OIQ_RS15325, OIQ_RS15305, OIQ_RS17150, OIQ_RS19855, 1138907.3.1377.peg, 1138907.3.1680.peg, 1138907.3.1827.peg, OIQ_RS15990, OIQ_RS13080, OIQ_RS13260, OIQ_RS19085, OIQ_RS06425, OIQ_RS14270, OIQ_RS18755, OIQ_RS19615, OIQ_RS18745, OIQ_RS19610, OIQ_RS19605, OIQ_RS18750, OIQ_RS17225, OIQ_RS09930, OIQ_RS09925, OIQ_RS09920, OIQ_RS16845, OIQ_RS16620, OIQ_RS16625, 1138907.3.1849_16.peg, OIQ_RS11720, OIQ_RS19005, OIQ_RS11690, OIQ_RS11695, OIQ_RS18935, OIQ_RS18925, OIQ_RS09780, OIQ_RS11215, OIQ_RS19015, OIQ_RS11450, OIQ_RS11030, OIQ_RS14495, OIQ_RS19580, OIQ_RS16745, OIQ_RS07085, OIQ_RS14475, OIQ_RS10665, OIQ_RS11635, OIQ_RS14480, OIQ_RS07080, OIQ_RS19570, OIQ_RS14485, OIQ_RS19560, OIQ_RS07075, OIQ_RS11645, OIQ_RS12205, OIQ_RS14895, OIQ_RS14900, OIQ_RS14905, OIQ_RS14890, OIQ_RS17680, OIQ_RS17000, OIQ_RS06950, OIQ_RS19030, OIQ_RS14415, OIQ_RS15095, 1138907.3.1615.peg, 1138907.3.1681.peg, 1138907.3.1614.peg, OIQ_RS13925, OIQ_RS16605, OIQ_RS15260, OIQ_RS15255, OIQ_RS15270, 1138907.3.1892_26.peg, 1138907.3.1893_27.peg, 1138907.3.1894_27.peg, 1138907.3.2219_25.peg, 1138907.3.839_25.peg, OIQ_RS15185, OIQ_RS06645, OIQ_RS07990, OIQ_RS06640, OIQ_RS10845, OIQ_RS10700, OIQ_RS10705, OIQ_RS10695, OIQ_RS14080, OIQ_RS09520, OIQ_RS07845, OIQ_RS08670, OIQ_RS10190, OIQ_RS10195, OIQ_RS14225, OIQ_RS15230, 1138907.3.1377_7.peg, 1138907.3.1680_7.peg, 1138907.3.1827_7.peg, 1138907.3.1531_16.peg, 1138907.3.545.peg, OIQ_RS14290, OIQ_RS11185, OIQ_RS15105, OIQ_RS11965, 1138907.3.1829_27.peg, OIQ_RS12460, OIQ_RS16990, OIQ_RS11470, OIQ_RS15665, OIQ_RS15670, OIQ_RS13540, 1138907.3.1825_23_24.peg, 1138907.3.1826_25.peg, OIQ_RS20175, OIQ_RS08815, OIQ_RS20180, OIQ_RS16820, OIQ_RS08820, OIQ_RS08810, OIQ_RS17275, OIQ_RS06880, OIQ_RS17270, OIQ_RS10815, OIQ_RS06875, OIQ_RS06870, OIQ_RS06865, OIQ_RS17265, OIQ_RS17260, OIQ_RS13335, OIQ_RS12990, OIQ_RS12985, OIQ_RS13330, 1138907.3.1384_25.peg, 1138907.3.1385_24.peg, 1138907.3.1386_23.peg, 1138907.3.1455_25.peg, 1138907.3.1456_24.peg, 1138907.3.1457_23.peg, 1138907.3.2282_23.peg, OIQ_RS16950, OIQ_RS14350, OIQ_RS16970, OIQ_RS16965, OIQ_RS16940, OIQ_RS13680, OIQ_RS13675, OIQ_RS13685, OIQ_RS12045, 1138907.3.2216.peg, OIQ_RS10395, OIQ_RS08725, OIQ_RS12160, OIQ_RS11605, OIQ_RS12150, OIQ_RS12155, OIQ_RS12145, OIQ_RS12140, 1138907.3.1332.peg, 1138907.3.610.peg, OIQ_RS12730, OIQ_RS12715, OIQ_RS12720, OIQ_RS12725, OIQ_RS10495, 1138907.3.871.peg, OIQ_RS08425, OIQ_RS16890, OIQ_RS08410, OIQ_RS06835, OIQ_RS18595, OIQ_RS12925, 1138907.3.803_25.peg, 1138907.3.804_23.peg, 1138907.3.805_24.peg, OIQ_RS15145, OIQ_RS09205, 1138907.3.772.peg, OIQ_RS18145, OIQ_RS18140, OIQ_RS18150, 1138907.3.1367.peg, 1138907.3.1472.peg, 1138907.3.869.peg, OIQ_RS11785

Subsystem: Transport, extracellular